One subsystem of filtered-Reactions.tbl (DriesClose/Validation-PaRMMoSaHN), a genome-scale metabolic model of an organism or community that the file does not name: 5 reactions and 4 genes.

- NAD + 1,2-Ethanediol <-> H+ + NADH + Glycolaldehyde in the cytosol. 1,2-Ethanediol:NAD+ oxidoreductase (EC 1.1.1.77), encoded by KMAKEL_07150 or KMAKEL_11665 or KMAKEL_13690.
- NAD + 1,2-Propanediol <-> H+ + NADH + L-Lactaldehyde in the cytosol. Propane-1,2-diol:NAD+ oxidoreductase (EC 1.1.1.77), encoded by KMAKEL_07150 or KMAKEL_11665 or KMAKEL_13690.
- NAD + (2S)-propane-1,2-diol <-> H+ + NADH + L-Lactaldehyde in the cytosol. (S)-Propane-1,2-diol:NAD+ oxidoreductase (EC 1.1.1.77), encoded by KMAKEL_07150 or KMAKEL_11665 or KMAKEL_13690.
- NAD + (R)-1,2-Propanediol <-> H+ + NADH + D-Lactaldehyde in the cytosol. (R)-Propane-1,2-diol:NAD+ oxidoreductase (EC 1.1.1.77), encoded by KMAKEL_07150 or KMAKEL_11665 or KMAKEL_13690.
- NAD + D-Lactaldehyde <-> H+ + NADH + 2-Oxopropanal in the cytosol. (R)-Lactaldehyde:NAD+ oxidoreductase (EC 1.1.1.78), encoded by KMAKEL_16290.

Subsystem: methylglyoxal degradation VI